anteiso-branched-chain fatty acid biosynthesis in an organism or community that the file does not name
Subsystem of Fischerella-sp-NIES-3754 (paromita98/RECONSTRUCTION-OF-GENOME-SCALE-METABOLIC-MODEL), a genome-scale metabolic model of an organism or community that the file does not name. It holds 71 reactions and 11 genes.

1. L-Leucine:2-oxoglutarate aminotransferase (rxn00806_c0), EC 2.6.1.42
   2-Oxoglutarate + L-Leucine <-> L-Glutamate + 4MOP  (cytosol)

2. L-Valine:2-oxoglutarate aminotransferase (rxn00903_c0), EC 2.6.1.42
   2-Oxoglutarate + L-Valine <-> L-Glutamate + 3-Methyl-2-oxobutanoate  (cytosol)

3. L-Isoleucine:2-oxoglutarate aminotransferase (rxn01575_c0), EC 2.6.1.42
   2-Oxoglutarate + L-Isoleucine <-> L-Glutamate + 3MOP  (cytosol)

4. (S)-3-methyl-2-oxopentanoate:NAD+ 2-oxidoreductase (CoA-methylbutanoylating) (rxn02269_c0), EC 1.2.1.25
   NAD + CoA + 3MOP -> CO2 + NADH + 2-Methylbutyryl-CoA  (cytosol)
   Genes: NZ_AP017305_1_1663241_1662297

5. 3-methyl-2-oxobutanoate:NAD+ oxidoreductase (CoA-mehtylpropanoylating) (rxn00899_c0), EC 1.2.1.25
   NAD + CoA + 3-Methyl-2-oxobutanoate -> CO2 + NADH + Isobutyryl-CoA  (cytosol)
   Genes: NZ_AP017305_1_1663241_1662297

6. 4-methyl-2-oxopentanoate:NAD+ oxidoreductase (CoA-mehtylpropanoylating) (rxn01207_c0), EC 1.2.1.25
   NAD + CoA + 4MOP -> CO2 + NADH + Isovaleryl-CoA  (cytosol)
   Genes: NZ_AP017305_1_1663241_1662297

7. Dodecanoyl-[acyl-carrier protein]:malonyl-CoA C-acyltransferase(decarboxylating, oxoacyl- and enoyl-reducing) (rxn05324_c0), EC 1.3.1.9
   H+ + NADH + (2E)-Dodecenoyl-[acp] -> NAD + Dodecanoyl-ACP  (cytosol)
   Genes: NZ_AP017305_1_5526272_5525502

8. dodecanoyl-[acyl-carrier-protein]:malonyl-[acyl-carrier-protein] C-acyltransferase (decarboxylating) (rxn05345_c0), EC 2.3.1.179, 2.3.1.41
   H+ + Dodecanoyl-ACP + Malonyl-acyl-carrierprotein- -> CO2 + 3-oxotetradecanoyl-acp + ACP  (cytosol)
   Genes: NZ_AP017305_1_3548703_3549665 or NZ_AP017305_1_521563_522789

9. (3R)-3-Hydroxytetradecanoyl-[acyl-carrier-protein]:NADP+ oxidoreductase (rxn05342_c0), EC 1.1.1.100
   NADP + HMA <-> H+ + NADPH + 3-oxotetradecanoyl-acp  (cytosol)
   Genes: NZ_AP017305_1_1519689_1518958

10. Dodecanoyl-[acyl-carrier-protein] hydrolase (rxn06556_c0), EC 3.1.2.21
   H2O + Dodecanoyl-ACP -> H+ + ACP + ddca  (cytosol)
   Genes: NZ_AP017305_1_312287_314530 or NZ_AP017305_1_3843273_3845672 or NZ_AP017305_1_404205_401965 or NZ_AP017305_1_4783329_4780885 or NZ_AP017305_1_504174_506792

11. (3R)-3-Hydroxybutanoyl-[acyl-carrier-protein] hydro-lyase (rxn05329_c0), EC 4.2.1.59, 4.2.1.58, 4.2.1.60, 4.2.1.61
   (R)-3-Hydroxybutanoyl-[acyl-carrier protein] -> H2O + But-2-enoyl-[acyl-carrier protein]  (cytosol)

12. Butyryl-[acyl-carrier protein]:malonyl-CoA C-acyltransferase(decarboxylating, oxoacyl- and enoyl-reducing) (rxn05322_c0), EC 1.3.1.9
   H+ + NADH + But-2-enoyl-[acyl-carrier protein] -> NAD + Butyryl-ACP  (cytosol)
   Genes: NZ_AP017305_1_5526272_5525502

13. butyryl-[acyl-carrier protein]:malonyl-[acyl-carrier-protein] C-acyltransferase (decarboxylating) (rxn05346_c0), EC 2.3.1.179, 2.3.1.41
   H+ + Butyryl-ACP + Malonyl-acyl-carrierprotein- -> CO2 + 3-Oxohexanoyl-[acp] + ACP  (cytosol)
   Genes: NZ_AP017305_1_3548703_3549665 or NZ_AP017305_1_521563_522789

14. (3R)-3-Hydroxyhexanoyl-[acyl-carrier-protein]:NADP+ oxidoreductase (rxn05337_c0), EC 1.1.1.100
   NADP + D-3-Hydroxyhexanoyl-[acp] <-> H+ + NADPH + 3-Oxohexanoyl-[acp]  (cytosol)
   Genes: NZ_AP017305_1_1519689_1518958

15. Butyryl-[acyl-carrier protein]:malonyl-CoA C-acyltransferase(decarboxylating, oxoacyl- and enoyl-reducing and thioester-hydrolysing) (rxn05353_c0), EC 1.3.1.39, 1.3.1.10
   H+ + NADPH + But-2-enoyl-[acyl-carrier protein] -> NADP + Butyryl-ACP  (cytosol)
   Genes: NZ_AP017305_1_5526281_5525523

16. 3-hydroxyacyl-[acyl-carrier-protein] dehydratase (n-C4:0) (rxn07981_c0), EC 4.2.1.59, 4.2.1.58, 4.2.1.60, 4.2.1.61
   (R)-3-Hydroxyacyl-[acyl-carrier protein] <-> H2O + But-2-enoyl-[acyl-carrier protein]  (cytosol)

17. (3R)-3-Hydroxybutanoyl-[acyl-carrier-protein] hydro-lyase (rxn05330_c0), EC 4.2.1.59, 4.2.1.58, 4.2.1.60, 4.2.1.61
   D-3-Hydroxyhexanoyl-[acp] <-> H2O + (2E)-Hexenoyl-[acp]  (cytosol)

18. Hexanoyl-[acyl-carrier protein]:malonyl-CoA C-acyltransferase(decarboxylating, oxoacyl- and enoyl-reducing) (rxn05326_c0), EC 1.3.1.9
   H+ + NADH + (2E)-Hexenoyl-[acp] -> NAD + Hexanoyl-ACP  (cytosol)
   Genes: NZ_AP017305_1_5526272_5525502

19. hexanoyl-[acyl-carrier protein]:malonyl-[acyl-carrier-protein] C-acyltransferase (decarboxylating) (rxn05350_c0), EC 2.3.1.179, 2.3.1.41
   H+ + Hexanoyl-ACP + Malonyl-acyl-carrierprotein- -> CO2 + 3-oxooctanoyl-acp + ACP  (cytosol)
   Genes: NZ_AP017305_1_3548703_3549665 or NZ_AP017305_1_521563_522789

20. (3R)-3-Hydroxyoctanoyl-[acyl-carrier-protein]:NADP+ oxidoreductase (rxn05341_c0), EC 1.1.1.100
   NADP + (R)-3-Hydroxyoctanoyl-[acyl-carrier protein] <-> H+ + NADPH + 3-oxooctanoyl-acp  (cytosol)
   Genes: NZ_AP017305_1_1519689_1518958

21. Hexanoyl-[acyl-carrier protein]:oxoacyl- and enoyl-reducing and thioester-hydrolysing) (rxn05357_c0), EC 1.3.1.39, 1.3.1.10
   H+ + NADPH + (2E)-Hexenoyl-[acp] -> NADP + Hexanoyl-ACP  (cytosol)
   Genes: NZ_AP017305_1_5526281_5525523

22. (3R)-3-Hydroxypalmitoyl-[acyl-carrier-protein] hydro-lyase (rxn05332_c0), EC 4.2.1.59, 4.2.1.58, 4.2.1.60, 4.2.1.61
   R-3-hydroxypalmitoyl-acyl-carrierprotein- <-> H2O + (2E)-Hexadecenoyl-[acp]  (cytosol)

23. Hexadecanoyl-[acyl-carrier protein]:malonyl-CoA C-acyltransferase(decarboxylating, oxoacyl- and enoyl-reducing) (rxn05328_c0), EC 1.3.1.9
   H+ + NADH + (2E)-Hexadecenoyl-[acp] -> NAD + hexadecanoyl-acp  (cytosol)
   Genes: NZ_AP017305_1_5526272_5525502

24. Hexadecanoyl-[acyl-carrier protein:malonyl-CoA C-acyltransferase(decarboxylating, oxoacyl- and enoyl-reducing and thioester-hydrolysing) (rxn05354_c0), EC 1.3.1.39, 1.3.1.10
   H+ + NADPH + (2E)-Hexadecenoyl-[acp] -> NADP + hexadecanoyl-acp  (cytosol)
   Genes: NZ_AP017305_1_5526281_5525523

25. trans hexadecenoyl-[acp] reductase (rxn08392_c0), EC 1.3.1.9
   H+ + NADH + (2E)-Hexadecenoyl-[acp] -> NAD + Palmitoyl-ACP  (cytosol)
   Genes: NZ_AP017305_1_5526272_5525502

26. trans hexadecenoyl-[acp] reductase (NADPH, B-specific) (rxn08393_c0), EC 1.3.1.39, 1.3.1.10
   H+ + NADPH + (2E)-Hexadecenoyl-[acp] <-> NADP + Palmitoyl-ACP  (cytosol)
   Genes: NZ_AP017305_1_5526281_5525523

27. (3R)-3-Hydroxybutanoyl-[acyl-carrier-protein] hydro-lyase (rxn05334_c0), EC 4.2.1.59, 4.2.1.58, 4.2.1.60, 4.2.1.61
   (R)-3-Hydroxyoctanoyl-[acyl-carrier protein] -> H2O + (2E)-Octenoyl-[acp]  (cytosol)

28. Octanoyl-[acyl-carrier protein]:malonyl-CoA C-acyltransferase(decarboxylating, oxoacyl- and enoyl-reducing) (rxn05325_c0), EC 1.3.1.9
   H+ + NADH + (2E)-Octenoyl-[acp] -> NAD + Octanoyl-ACP  (cytosol)
   Genes: NZ_AP017305_1_5526272_5525502

29. Octanoyl-[acyl-carrier protein]:malonyl-[acyl-carrier-protein] C-acyltransferase (decarboxylating) (rxn05343_c0), EC 2.3.1.179, 2.3.1.41
   H+ + Octanoyl-ACP + Malonyl-acyl-carrierprotein- -> CO2 + 3-oxodecanoyl-acp + ACP  (cytosol)
   Genes: NZ_AP017305_1_3548703_3549665 or NZ_AP017305_1_521563_522789

30. (3R)-3-Hydroxydecanoyl-[acyl-carrier-protein]:NADP+ oxidoreductase (rxn05338_c0), EC 1.1.1.100
   H+ + NADPH + 3-oxodecanoyl-acp -> NADP + (R)-3-Hydroxydecanoyl-[acyl-carrier protein]  (cytosol)
   Genes: NZ_AP017305_1_1519689_1518958

31. (3R)-3-Hydroxybutanoyl-[acyl-carrier-protein] hydro-lyase (rxn05333_c0), EC 4.2.1.59, 4.2.1.58, 4.2.1.60, 4.2.1.61
   (R)-3-Hydroxydecanoyl-[acyl-carrier protein] <-> H2O + (2E)-Decenoyl-[acp]  (cytosol)

32. Decanoyl-[acyl-carrier protein]:malonyl-CoA C-acyltransferase(decarboxylating, oxoacyl- and enoyl-reducing) (rxn05327_c0), EC 1.3.1.9
   H+ + NADH + (2E)-Decenoyl-[acp] -> NAD + Decanoyl-ACP  (cytosol)
   Genes: NZ_AP017305_1_5526272_5525502

33. Decanoyl-[acyl-carrier protein]:malonyl-[acyl-carrier-protein] C-acyltransferase (decarboxylating) (rxn05348_c0), EC 2.3.1.179, 2.3.1.41
   H+ + Decanoyl-ACP + Malonyl-acyl-carrierprotein- -> CO2 + 3-oxododecanoyl-acp + ACP  (cytosol)
   Genes: NZ_AP017305_1_3548703_3549665 or NZ_AP017305_1_521563_522789

34. (3R)-3-Hydroxydodecanoyl-[acyl-carrier-protein]:NADP+ oxidoreductase (rxn05340_c0), EC 1.1.1.100
   NADP + D-3-Hydroxydodecanoyl-[acp] <-> H+ + NADPH + 3-oxododecanoyl-acp  (cytosol)
   Genes: NZ_AP017305_1_1519689_1518958

35. fatty-acyl-ACP hydrolase (rxn08433_c0), EC 3.1.2.14
   H2O + Decanoyl-ACP -> H+ + ACP + Decanoate  (cytosol)

36. Decanoyl-[acyl-carrier protein]:malonyl-CoA C-acyltransferase(decarboxylating, oxoacyl- and enoyl-reducing and thioester-hydrolysing) (rxn05356_c0), EC 1.3.1.39, 1.3.1.10
   H+ + NADPH + (2E)-Decenoyl-[acp] -> NADP + Decanoyl-ACP  (cytosol)
   Genes: NZ_AP017305_1_5526281_5525523

37. fatty-acyl-ACP hydrolase (rxn08438_c0), EC 3.1.2.14
   H2O + Octanoyl-ACP -> H+ + ACP + octanoate  (cytosol)

38. Octanoyl-[acyl-carrier protein]:malonyl-CoA C-acyltransferase(decarboxylating, oxoacyl- and enoyl-reducing and thioester-hydrolysing) (rxn05352_c0), EC 1.3.1.39, 1.3.1.10
   H+ + NADPH + (2E)-Octenoyl-[acp] -> NADP + Octanoyl-ACP  (cytosol)
   Genes: NZ_AP017305_1_5526281_5525523

39. (3R)-3-Hydroxypalmitoyl-[acyl-carrier-protein] hydro-lyase (rxn05335_c0), EC 4.2.1.59, 4.2.1.58, 4.2.1.60, 4.2.1.61
   HMA <-> H2O + (2E)-Tetradecenoyl-[acp]  (cytosol)

40. Tetradecanoyl-[acyl-carrier protein]:malonyl-CoA C-acyltransferase(decarboxylating, oxoacyl- and enoyl-reducing) (rxn05323_c0), EC 1.3.1.9
   H+ + NADH + (2E)-Tetradecenoyl-[acp] -> NAD + Myristoyl-ACP  (cytosol)
   Genes: NZ_AP017305_1_5526272_5525502

41. Tetradecanoyl-[acyl-carrier protein]:malonyl-[acyl-carrier-protein] C-acyltransferase (decarboxylating) (rxn05344_c0), EC 2.3.1.179, 2.3.1.41
   H+ + Myristoyl-ACP + Malonyl-acyl-carrierprotein- -> CO2 + 3-oxohexadecanoyl-acp + ACP  (cytosol)
   Genes: NZ_AP017305_1_3548703_3549665 or NZ_AP017305_1_521563_522789

42. (3R)-3-Hydroxypalmitoyl-[acyl-carrier-protein]:NADP+ oxidoreductase (rxn05336_c0), EC 1.1.1.100
   NADP + R-3-hydroxypalmitoyl-acyl-carrierprotein- <-> H+ + NADPH + 3-oxohexadecanoyl-acp  (cytosol)
   Genes: NZ_AP017305_1_1519689_1518958

43. fatty-acyl-ACP hydrolase (rxn08434_c0), EC 3.1.2.14
   H2O + Myristoyl-ACP -> H+ + ACP + Myristic acid  (cytosol)

44. Tetradecanoyl-[acyl-carrier protein]:malonyl-CoA C-acyltransferase(decarboxylating, oxoacyl- and enoyl-reducing and thioester-hydrolysing) (rxn05351_c0), EC 1.3.1.39, 1.3.1.10
   H+ + NADPH + (2E)-Tetradecenoyl-[acp] -> NADP + Myristoyl-ACP  (cytosol)
   Genes: NZ_AP017305_1_5526281_5525523

45. (3R)-3-Hydroxybutanoyl-[acyl-carrier protein]:NADP+ oxidoreductase (rxn05339_c0), EC 1.1.1.100
   NADP + (R)-3-Hydroxybutanoyl-[acyl-carrier protein] <-> H+ + NADPH + Acetoacetyl-ACP  (cytosol)
   Genes: NZ_AP017305_1_1519689_1518958

46. Acyl-[acyl-carrier-protein]:malonyl-[acyl-carrier-protein] C-acyltransferase (decarboxylating) (rxn05347_c0), EC 2.3.1.179, 2.3.1.41
   H+ + Malonyl-acyl-carrierprotein- + Acetyl-ACP -> CO2 + Acetoacetyl-ACP + ACP  (cytosol)
   Genes: NZ_AP017305_1_3548703_3549665 or NZ_AP017305_1_521563_522789

47. Dodecanoyl-[acyl-carrier protein]: malonyl-CoA C-acyltransferase(decarboxylating, oxoacyl- and enoyl-reducing and thioester-hydrolysing) (rxn05355_c0), EC 1.3.1.39, 1.3.1.10
   H+ + NADPH + (2E)-Dodecenoyl-[acp] -> NADP + Dodecanoyl-ACP  (cytosol)
   Genes: NZ_AP017305_1_5526281_5525523

48. acyl-[acyl-carrier-protein]:NAD+ oxidoreductase (rxn05994_c0), EC 1.3.1.9
   H+ + NADH + trans-2,3-Dehydroacyl-[acyl-carrier protein] -> NAD + Acyl-[acyl-carrier protein]  (cytosol)
   Genes: NZ_AP017305_1_5526272_5525502

49. Acyl-[acyl-carrier protein]:NADP+ oxidoreductase (A-specific) (rxn05995_c0), EC 1.3.1.39, 1.3.1.10
   H+ + NADPH + trans-2,3-Dehydroacyl-[acyl-carrier protein] -> NADP + Acyl-[acyl-carrier protein]  (cytosol)
   Genes: NZ_AP017305_1_5526281_5525523

50. (3R)-3-Hydroxypalmitoyl-[acyl-carrier protein] hydro-lyase (rxn06698_c0), EC 4.2.1.59, 4.2.1.58, 4.2.1.60, 4.2.1.61
   R-3-hydroxypalmitoyl-acyl-carrierprotein- <-> H2O + 2-Hexadecenoyl-[acyl-carrier protein]  (cytosol)

51. rxn07579 (rxn07579_c0), EC 1.3.1.9
   H+ + NADH + (2E)-Octadecenoyl-[acp] -> NAD + Stearoyl-[acyl-carrier protein]  (cytosol)
   Genes: NZ_AP017305_1_5526272_5525502

52. RXN-9548 (rxn34724_c0), EC 3.1.2.14
   H2O + Stearoyl-[acyl-carrier protein] -> H+ + ACP + ocdca  (cytosol)

53. 3-oxoacyl-[acyl-carrier-protein] reductase (n-C12:1) (rxn07987_c0), EC 1.1.1.100
   H+ + NADPH + 3-oxo-cis-dodec-5-enoyl-[acyl-carrier protein] <-> NADP + (R)-3-hydroxy-cis-dodec-5-enoyl-[acyl-carrier protein]  (cytosol)
   Genes: NZ_AP017305_1_1519689_1518958

54. 3-hydroxyacyl-[acyl-carrier-protein] dehydratase (n-C12:1) (rxn07976_c0), EC 4.2.1.59, 4.2.1.58, 4.2.1.60, 4.2.1.61
   (R)-3-hydroxy-cis-dodec-5-enoyl-[acyl-carrier protein] -> H2O + trans-3-cis-5-dodecenoyl-[acyl-carrier protein]  (cytosol)

55. enoyl-[acyl-carrier-protein] reductase (NADH) (n-C12:1) (rxn08386_c0), EC 1.3.1.9
   H+ + NADH + trans-3-cis-5-dodecenoyl-[acyl-carrier protein] <-> NAD + cis-dodec-5-enoyl-[acyl-carrier protein]  (cytosol)
   Genes: NZ_AP017305_1_5526272_5525502

56. enoyl-[acyl-carrier-protein] reductase (NADPH) (n-C12:1) (rxn08387_c0), EC 1.3.1.39, 1.3.1.10
   H+ + NADPH + trans-3-cis-5-dodecenoyl-[acyl-carrier protein] <-> NADP + cis-dodec-5-enoyl-[acyl-carrier protein]  (cytosol)
   Genes: NZ_AP017305_1_5526281_5525523

57. 3-oxoacyl-[acyl-carrier-protein] reductase (n-C14:1) (rxn07989_c0), EC 1.1.1.100
   H+ + NADPH + 3-oxo-cis-myristol-7-eoyl-[acyl-carrier protein] <-> NADP + (R)-3-hydroxy-cis-myristol-7-eoyl-[acyl-carrier protein]  (cytosol)
   Genes: NZ_AP017305_1_1519689_1518958

58. 3-hydroxyacyl-[acyl-carrier-protein] dehydratase (n-C14:1) (rxn07977_c0), EC 4.2.1.59, 4.2.1.58, 4.2.1.60, 4.2.1.61
   (R)-3-hydroxy-cis-myristol-7-eoyl-[acyl-carrier protein] -> H2O + trans-3-cis-7-myristoleoyl-[acyl-carrier protein]  (cytosol)

59. enoyl-[acyl-carrier-protein] reductase (NADH) (n-C14:1) (rxn08390_c0), EC 1.3.1.9
   H+ + NADH + trans-3-cis-7-myristoleoyl-[acyl-carrier protein] <-> NAD + Tetradecenoyl-ACP  (cytosol)
   Genes: NZ_AP017305_1_5526272_5525502

60. enoyl-[acyl-carrier-protein] reductase (NADPH) (n-C14:1) (rxn08391_c0), EC 1.3.1.39, 1.3.1.10
   H+ + NADPH + trans-3-cis-7-myristoleoyl-[acyl-carrier protein] <-> NADP + Tetradecenoyl-ACP  (cytosol)
   Genes: NZ_AP017305_1_5526281_5525523

61. 3-oxoacyl-[acyl-carrier-protein] reductase (n-C16:1) (rxn07991_c0), EC 1.1.1.100
   H+ + NADPH + 3-oxo-cis-palm-9-eoyl-[acyl-carrier protein] <-> NADP + (R)-3-hydroxy-cis-palm-9-eoyl-[acyl-carrier protein]  (cytosol)
   Genes: NZ_AP017305_1_1519689_1518958

62. 3-hydroxyacyl-[acyl-carrier-protein] dehydratase (n-C16:1) (rxn07978_c0), EC 4.2.1.59, 4.2.1.58, 4.2.1.60, 4.2.1.61
   (R)-3-hydroxy-cis-palm-9-eoyl-[acyl-carrier protein] -> H2O + trans-3-cis-9-palmitoleoyl-[acyl-carrier protein]  (cytosol)

63. enoyl-[acyl-carrier-protein] reductase (NADH) (n-C16:1) (rxn08394_c0), EC 1.3.1.9
   H+ + NADH + trans-3-cis-9-palmitoleoyl-[acyl-carrier protein] <-> NAD + Hexadecenoyl-ACP  (cytosol)
   Genes: NZ_AP017305_1_5526272_5525502

64. enoyl-[acyl-carrier-protein] reductase (NADPH) (n-C16:1) (rxn08395_c0), EC 1.3.1.39, 1.3.1.10
   H+ + NADPH + trans-3-cis-9-palmitoleoyl-[acyl-carrier protein] <-> NADP + Hexadecenoyl-ACP  (cytosol)
   Genes: NZ_AP017305_1_5526281_5525523

65. 3-oxoacyl-[acyl-carrier-protein] reductase (n-C18:0) (rxn07992_c0), EC 1.1.1.100
   H+ + NADPH + 3-Oxooctadecanoyl-[acyl-carrier protein] <-> NADP + R-3-Hydroxyoctadecanoyl-acyl-carrierprotein-  (cytosol)
   Genes: NZ_AP017305_1_1519689_1518958

66. 3-hydroxyacyl-[acyl-carrier-protein] dehydratase (n-C18:0) (rxn07979_c0), EC 4.2.1.59, 4.2.1.58, 4.2.1.60, 4.2.1.61
   R-3-Hydroxyoctadecanoyl-acyl-carrierprotein- -> H2O + trans-octadec-2-enoyl-[acyl-carrier protein]  (cytosol)

67. 3-oxoacyl-[acyl-carrier-protein] reductase (n-C18:1) (rxn07993_c0), EC 1.1.1.100
   H+ + NADPH + 3-oxo-cis-vacc-11-enoyl-[acyl-carrier protein] <-> NADP + (R)-3-hydroxy-cis-vacc-11-enoyl-[acyl-carrier protein]  (cytosol)
   Genes: NZ_AP017305_1_1519689_1518958

68. 3-hydroxyacyl-[acyl-carrier-protein] dehydratase (n-C18:1) (rxn07980_c0), EC 4.2.1.59, 4.2.1.58, 4.2.1.60, 4.2.1.61
   (R)-3-hydroxy-cis-vacc-11-enoyl-[acyl-carrier protein] -> H2O + trans-3-cis-11-vacceoyl-[acyl-carrier protein]  (cytosol)

69. enoyl-[acyl-carrier-protein] reductase (NADH) (n-C18:1) (rxn08398_c0), EC 1.3.1.9
   H+ + NADH + trans-3-cis-11-vacceoyl-[acyl-carrier protein] <-> NAD + Octadecenoyl-ACP  (cytosol)
   Genes: NZ_AP017305_1_5526272_5525502

70. enoyl-[acyl-carrier-protein] reductase (NADPH) (n-C18:1) (rxn08399_c0), EC 1.3.1.39, 1.3.1.10
   H+ + NADPH + trans-3-cis-11-vacceoyl-[acyl-carrier protein] <-> NADP + Octadecenoyl-ACP  (cytosol)
   Genes: NZ_AP017305_1_5526281_5525523

71. fatty-acyl-ACP hydrolase (rxn09456_c0), EC 3.1.2.14
   H2O + Octadecanoyl-ACP -> H+ + ACP + ocdca  (cytosol)